# Cardiolipin Biosynthesis CL(i-13:0/a-15:0/a-13:0/i-15:0)[rac] (SMP0417274)

Organism: Mus musculus
Category: Metabolite Pathway / Metabolic

## Reactions among these elements
1. Dihydroxyacetone phosphate + NADH => Glycerol 3-phosphate + NAD; catalysed by Glycerol-3-phosphate dehydrogenase [NAD(+)], cytoplasmic (Gpd1)
2. Isotridecanoyl-CoA + Glycerol 3-phosphate => Coenzyme A + LysoPA(i-13:0/0:0); catalysed by Glycerol-3-phosphate acyltransferase
3. LysoPA(i-13:0/0:0) + Anteisopentadecanoyl-CoA => PA(i-13:0/a-15:0) + Coenzyme A; catalysed by 1-Acyl-sn-glycerol-3-phosphate acyltransferase epsilon
4. Cytidine triphosphate + PA(i-13:0/a-15:0) => Pyrophosphate + CDP-DG(i-13:0/a-15:0); catalysed by Phosphatidate cytidylyltransferase 2
5. CDP-DG(i-13:0/a-15:0) + Glycerol 3-phosphate => PGP(i-13:0/a-15:0) + Cytidine monophosphate; catalysed by CDP-diacylglycerol--glycerol-3-phosphate 3-phosphatidyltransferase, mitochondrial

## Proteins
Glycerol-3-phosphate dehydrogenase [NAD(+)], cytoplasmic (Gpd1, P13707); Glycerol-3-phosphate dehydrogenase [NAD(+)], cytoplasmic (Gpd1, Q5DTS5); 1-Acyl-sn-glycerol-3-phosphate acyltransferase epsilon (Agpat5, Q9D1E8); 1-acyl-sn-glycerol-3-phosphate acyltransferase epsilon (Agpat5, Q8CGN6); Phosphatidate cytidylyltransferase 2 (Cds2, Q99L43); Phosphatidate cytidylyltransferase 2 (Cds2, Q6NSU1); CDP-diacylglycerol--glycerol-3-phosphate 3-phosphatidyltransferase, mitochondrial (Pgs1, Q8BHF7); CDP-diacylglycerol--glycerol-3-phosphate 3-phosphatidyltransferase, mitochondrial (Pgs1, Q8R4R7); Phosphatidylglycerophosphatase and protein-tyrosine phosphatase 1 (Ptpmt1, Q66GT5); Phosphatidylglycerophosphatase and protein-tyrosine phosphatase 1 (Ptpmt1, Q9D622); Glycerol-3-phosphate acyltransferase; Cardiolipin synthase

## Genes in the diagram
Gpam, Crls1

## Metabolites
Anteisopentadecanoyl-CoA; CDP-DG(a-13:0/i-15:0); CDP-DG(i-13:0/a-15:0); Coenzyme A; Cytidine monophosphate; Cytidine triphosphate; Dihydroxyacetone phosphate; Glycerol 3-phosphate; Hydrogen Ion; Isotridecanoyl-CoA; LysoPA(i-13:0/0:0); NAD; NADH; PA(i-13:0/a-15:0); PG(16:0/16:0); PGP(i-13:0/a-15:0); Phosphate; Pyrophosphate; Water

## Summary
Cardiolipin (CL) is an important component of the inner mitochondrial membrane where it constitutes about 20% of the total lipid composition. It is essential for the optimal function of numerous enzymes that are involved in mitochondrial energy metabolism (Wikipedia). Cardiolipin biosynthesis occurs mainly in the mitochondria, but there also exists an alternative synthesis route for CDP-diacylglycerol that takes place in the endoplasmic reticulum. This second route may supplement this pathway. All membrane-localized enzymes are coloured dark green in the image. First, dihydroxyacetone phosphate (or glycerone phosphate) from glycolysis is used by the cytosolic enzyme glycerol-3-phosphate dehydrogenase [NAD(+)] to synthesize sn-glycerol 3-phosphate. Second, the mitochondrial outer membrane enzyme glycerol-3-phosphate acyltransferase esterifies an acyl-group to the sn-1 position of sn-glycerol 3-phosphate to form 1-acyl-sn-glycerol 3-phosphate (lysophosphatidic acid or LPA). Third, the enzyme 1-acyl-sn-glycerol-3-phosphate acyltransferase converts LPA into phosphatidic acid (PA or 1,2-diacyl-sn-glycerol 3-phosphate) by esterifying an acyl-group to the sn-2 position of the glycerol backbone. PA is then transferred to the inner mitochondrial membrane to continue cardiolipin synthesis. Fourth, magnesium-dependent phosphatidate cytidylyltransferase catalyzes the conversion of PA into CDP-diacylglycerol. Fifth, CDP-diacylglycerol--glycerol-3-phosphate 3-phosphatidyltransferase synthesizes phosphatidylglycerophosphate (PGP). Sixth, phosphatidylglycerophosphatase and protein-tyrosine phosphatase dephosphorylates PGP to form phosphatidylglycerol (PG). Last, cardiolipin synthase catalyzes the synthesis of cardiolipin by transferring a phosphatidyl group from a second CDP-diacylglycerol to PG. It requires a divalent metal cation cofactor.

## References
PMID 3027100, PMID 3755721, PMID 3015943, PMID 1721057, PMID 16682971, PMID 16141072